Lactobacillus rhamnosus Lc 705 (Tjmoutinho/Lactobacillus): D-Glutamine and D-glutamate metabolism
Organism: Lacticaseibacillus rhamnosus Lc 705
3 reactions and 3 genes.
The model file names no subsystems; reactions are grouped by the subsystem or pathway that their identifiers have in BiGG, VMH, KEGG or MetaCyc, so a group may be only a fragment of its pathway.

reaction | equation | compartment | EC | gene rule | PMID
rxn00193_c: glutamate racemase | L-Glutamate <-> D-Glutamate | cytosol | 5.1.1.3 | 568704_._3_._peg_._723 or 568704_._3_._peg_._96 | -
rxn02008_c: UDP-N-acetylmuramoyl-L-alanine:D-glutamate ligase(ADP-forming) | ATP + D-Glutamate + UDP-N-acetylmuramoyl-L-alanine -> ADP + Phosphate + H+ + UDP-N-acetylmuramoyl-L-alanyl-D-glutamate | cytosol | 6.3.2.9 | 568704_._3_._peg_._1186 | -
rxn02286_c: UDP-N-acetylmuramate:L-alanine ligase (ADP-forming) | ATP + L-Alanine + UDP-MurNAc -> ADP + Phosphate + H+ + UDP-N-acetylmuramoyl-L-alanine | cytosol | 6.3.2.8 | - | -